Path2Models BMID000000142473: Lipopolysaccharide biosynthesis
Organism: Amycolatopsis mediterranei S699
4 reactions and 5 genes.
The model assigns no subsystems; reactions are grouped by the KEGG pathway of their KEGG reaction, so a group may be only a fragment of its pathway. Arrows are two-way because the pipeline did not curate directions.

1. D-glycero-beta-D-manno-heptose-7-phosphate aldose-ketose-isomerase (MNXR4759_i), EC 5.3.1.28
   sedoheptulose 7-phosphate(2-) ⇌ D-glycero-beta-D-manno-heptose 7-phosphate  (intracellular)
   Genes: AMES_3752 or AMES_3754 or AMES_4222
   KEGG R05645

2. R05146 (MNXR37169_i), EC 2.3.1.-
   (KDO)2-(lauroyl)-lipid IVA + holo-[acyl-carrier protein] ⇌ a dodecanoyl-[acp] + (KDO)2-lipid IVA  (intracellular)
   Genes: AMES_5260
   KEGG R05146

3. (R)-3-Hydroxytetradecanoly-[acyl-carrier-protein]:UDP-N-acetyl-glucosamine 3-O-(3-hydroxytetradecanoyl)transferase (MNXR36064_i), EC 2.3.1.129
   UDP-3-O-[(3R)-3-hydroxytetradecanoyl]-N-acetyl-alpha-D-glucosamine + holo-[acyl-carrier protein] ⇌ (3R)-3-Hydroxytetradecanoyl-[acyl-carrier protein] + UDP-N-acetyl-alpha-D-glucosamine(2-)  (intracellular)
   Genes: AMES_0205
   KEGG R04567

4. D-glycero-alpha-D-manno-heptose 7-phosphate aldose-ketose-isomerase (MNXR19003_i), EC 5.3.1.28
   sedoheptulose 7-phosphate(2-) ⇌ D-glycero-alpha-D-manno-heptose 7-phosphate  (intracellular)
   Genes: AMES_3752 or AMES_3754 or AMES_4222
   KEGG R09769